One subsystem of SRR22360833_bin.19 (ParkinsonLab/Chicken_microbiome), a genome-scale metabolic model of an organism or community that the file does not name: 15 reactions and 1 gene.

1. NAD+ phosphohydrolase, EC 3.6.1.23, 3.6.1.9, 3.6.1.19
   H2O + NAD -> 2 H+ + AMP + Nicotinamide ribonucleotide  (cytosol)
   Genes: k141_41842_255_779

2. FAD nucleotidohydrolase, EC 3.6.1.23, 3.6.1.9, 3.6.1.19
   H2O + FAD -> 2 H+ + AMP + FMN  (cytosol)
   Genes: k141_41842_255_779

3. UDP-glucose glucophosphohydrolase, EC 3.6.1.23, 3.6.1.9, 3.6.1.19
   H2O + UDP-glucose -> 2 H+ + UMP + Glucose-1-phosphate  (cytosol)
   Genes: k141_41842_255_779

4. GTP diphosphohydrolase (diphosphate-forming), EC 3.6.1.23, 3.6.1.9, 3.6.1.19
   H2O + GTP -> 2 H+ + PPi + GMP  (cytosol)
   Genes: k141_41842_255_779

5. 3'-phosphoadenylyl-sulfate sulfohydrolase, EC 3.6.1.23, 3.6.1.9, 3.6.1.19
   H2O + 3-phosphoadenylylsulfate -> 2 H+ + Adenosine 3-5-bisphosphate + Sulfate  (cytosol)
   Genes: k141_41842_255_779

6. Uridine triphosphate pyrophosphohydrolase, EC 3.6.1.23, 3.6.1.9, 3.6.1.19
   H2O + UTP -> 2 H+ + PPi + UMP  (cytosol)
   Genes: k141_41842_255_779

7. Inosine 5'-triphosphate pyrophosphohydrolase, EC 3.6.1.23, 3.6.1.9, 3.6.1.19
   H2O + ITP -> 2 H+ + PPi + IMP  (cytosol)
   Genes: k141_41842_255_779

8. 2'-Deoxyguanosine 5'-triphosphate diphosphohydrolase, EC 3.6.1.23, 3.6.1.9, 3.6.1.19
   H2O + dGTP -> 2 H+ + PPi + dGMP  (cytosol)
   Genes: k141_41842_255_779

9. dUTP nucleotidohydrolase, EC 3.6.1.23, 3.6.1.9, 3.6.1.19
   H2O + dUTP -> 2 H+ + PPi + dUMP  (cytosol)
   Genes: k141_41842_255_779

10. XTP pyrophosphohydrolase, EC 3.6.1.23, 3.6.1.9, 3.6.1.19
   H2O + XTP -> 2 H+ + PPi + XMP  (cytosol)
   Genes: k141_41842_255_779

11. Deamino-NAD+ nucleotidohydrolase, EC 3.6.1.23, 3.6.1.9, 3.6.1.19
   H2O + Deamido-NAD -> 2 H+ + AMP + Nicotinate ribonucleotide  (cytosol)
   Genes: k141_41842_255_779

12. Dephospho-CoA nucleotidohydrolase, EC 3.6.1.23, 3.6.1.9, 3.6.1.19
   H2O + Dephospho-CoA -> 2 H+ + AMP + Phosphopantetheine  (cytosol)
   Genes: k141_41842_255_779

13. 2'-Deoxyinosine-5'-triphosphate pyrophosphohydrolase, EC 3.6.1.23, 3.6.1.9, 3.6.1.19
   H2O + dITP -> 2 H+ + PPi + dIMP  (cytosol)
   Genes: k141_41842_255_779

14. Dinucleotide nucleotidohydrolase, EC 3.6.1.23, 3.6.1.9, 3.6.1.19
   H2O + Dinucleotide -> 2 Mononucleotide  (cytosol)
   Genes: k141_41842_255_779

15. inosine triphosphate pyrophosphatase, EC 3.6.1.23, 3.6.1.9, 3.6.1.19
   H2O + 6-Thioinosine-5'-triphosphate -> H+ + PPi + 6-Thioinosine 5'-monophosphate  (cytosol)
   Genes: k141_41842_255_779

Subsystem: tunicamycin biosynthesis